Model Exported from COBRA Toolbox (ashi198/GSMM_internship): Phenylalanine metabolism
Organism: an organism or community that the file does not name
32 reactions and 42 genes.

reaction | equation | compartment | EC | gene rule | PMID
acetaldehyde:NAD+ oxidoreductase (CoA-acetylating) | NAD+ + CoA + Acetaldehyde ⇌ NADH + Acetyl-CoA + H+ | unknownCompartment1 | - | WP_017105552.1 | -
Acetyl-CoA:L-phenylalanine N-acetyltransferase | Acetyl-CoA + L-Phenylalanine ⇌ CoA + N-Acetyl-L-phenylalanine | unknownCompartment1 | - | WP_102300077.1 or WP_065104768.1 | -
succinyl-CoA:acetyl-CoA C-acyltransferase; | Acetyl-CoA + Succinyl-CoA ⇌ CoA + 3-Oxoadipyl-CoA | unknownCompartment1 | - | WP_102299967.1 or WP_102296568.1 | -
(S)-3-hydroxyacyl-CoA:NAD+ oxidoreductase | NAD+ + (3S)-3-Hydroxyadipyl-CoA ⇌ NADH + H+ + 3-Oxoadipyl-CoA | unknownCompartment1 | - | WP_009848167.1 or WP_198592813.1 | -
2,3-didehydroadipoyl-CoA:acetyl-CoA C-didehydroadipoyltransferase (double bond migration) | CoA + 3-Oxo-5,6-dehydrosuberyl-CoA ⇌ Acetyl-CoA + 5-Carboxy-2-pentenoyl-CoA | unknownCompartment1 | - | WP_102299967.1 or WP_102296568.1 or WP_010439547.1 or WP_102297522.1 | -
(3S)-3-hydroxyacyl-CoA hydro-lyase | H2O + 5-Carboxy-2-pentenoyl-CoA ⇌ (3S)-3-Hydroxyadipyl-CoA | unknownCompartment1 | - | WP_009848167.1 or WP_198592813.1 or WP_010439547.1 or WP_102297522.1 | -
L-Phenylalanine:2-oxoglutarate aminotransferase | 2-Oxoglutarate + L-Phenylalanine ⇌ L-Glutamate + Phenylpyruvate | unknownCompartment1 | - | WP_017110067.1 or WP_102299537.1 or WP_017108210.1 or WP_065105784.1 or WP_102295757.1 | -
Phenyllactate:NAD+ oxidoreductase | NAD+ + Phenyllactate ⇌ NADH + H+ + Phenylpyruvate | unknownCompartment1 | - | WP_017081793.1 or WP_009845879.1 | -
phenyllactate:NADP+ oxidoreductase | NADP+ + Phenyllactate ⇌ NADPH + H+ + Phenylpyruvate | unknownCompartment1 | - | WP_009845879.1 | -
Phenylpyruvate:oxygen oxidoreductase (hydroxylating,decarboxylating) | Oxygen + Phenylpyruvate ⇌ CO2 + 2-Hydroxyphenylacetate | unknownCompartment1 | - | WP_017100488.1 | -
D-phenylalanine:quinone oxidoreductase (deaminating) | H2O + D-Phenylalanine + Quinone ⇌ Ammonia + Phenylpyruvate + Hydroquinone (C15603) | unknownCompartment1 | - | WP_102295782.1 | -
D-Phenylalanine:2-oxoglutarate aminotransferase | 2-Oxoglutarate + D-Phenylalanine ⇌ Phenylpyruvate + D-Glutamate | unknownCompartment1 | - | WP_017107538.1 | -
phenylacetyl-CoA:quinone oxidoreductase | H2O + Phenylacetyl-CoA + 2 Quinone ⇌ Phenylglyoxylyl-CoA + 2 Hydroquinone (C15603) | unknownCompartment1 | - | WP_009848842.1 or WP_017092884.1 or WP_102298887.1 | -
phenylglyoxylyl-CoA hydrolase | H2O + Phenylglyoxylyl-CoA ⇌ CoA + alpha-Oxo-benzeneacetic acid | unknownCompartment1 | - | WP_009848842.1 or WP_017092884.1 or WP_102298887.1 | -
phenylglyoxylate:NAD+ oxidoreductase (CoA benzoylating) | NAD+ + CoA + alpha-Oxo-benzeneacetic acid ⇌ NADH + CO2 + H+ + Benzoyl-CoA | unknownCompartment1 | - | WP_102297380.1 | -
L-phenylalanine ammonia-lyase (trans-cinnamate-forming) | L-Phenylalanine ⇌ Ammonia + trans-Cinnamate | unknownCompartment1 | - | WP_032501161.1 or WP_065104919.1 | -
phenylpropanoate:NAD+ delta2-oxidoreductase | NAD+ + Phenylpropanoate ⇌ NADH + H+ + trans-Cinnamate | unknownCompartment1 | - | WP_198592809.1 | -
trans-cinnamate,NADH:oxygen oxidoreductase (2,3-hydroxylating) | NADH + Oxygen + H+ + trans-Cinnamate ⇌ NAD+ + cis-3-(3-Carboxyethenyl)-3,5-cyclohexadiene-1,2-diol | unknownCompartment1 | - | WP_102297380.1 | -
(2E)-3-(cis-5,6-dihydroxycyclohexa-1,3-dien-1-yl)prop-2-enoate:NAD+ oxidoreductase | NAD+ + cis-3-(3-Carboxyethenyl)-3,5-cyclohexadiene-1,2-diol ⇌ NADH + H+ + trans-2,3-Dihydroxycinnamate | unknownCompartment1 | - | WP_017102059.1 | -
L-phenylalanine carboxy-lyase (phenylethylamine-forming) | L-Phenylalanine ⇌ CO2 + Phenethylamine | unknownCompartment1 | - | WP_198592804.1 | -
L-Phenylalanine,tetrahydrobiopterin:oxygen oxidoreductase (4-hydroxylating) | Oxygen + L-Phenylalanine + Tetrahydrobiopterin ⇌ H2O + L-Tyrosine + Dihydrobiopterin | unknownCompartment1 | - | WP_102280123.1 | -
2-phenylacetamide amidohydrolase | H2O + 2-Phenylacetamide ⇌ Ammonia + Phenylacetic acid | unknownCompartment1 | - | WP_102296710.1 | -
Phenylacetaldehyde:NAD+ oxidoreductase | H2O + NAD+ + Phenylacetaldehyde ⇌ NADH + H+ + Phenylacetic acid | unknownCompartment1 | - | WP_102296976.1 or WP_102298609.1 or WP_102300153.1 or WP_102300352.1 or WP_102296964.1 | -
Aldehyde:NADP+ oxidoreductase | H2O + NADP+ + Phenylacetaldehyde ⇌ NADPH + H+ + Phenylacetic acid | unknownCompartment1 | - | WP_102300352.1 or WP_102296964.1 | -
Phenylethylalcohol:NAD+ oxidoreductase | NAD+ + Phenylethyl alcohol ⇌ NADH + H+ + Phenylacetaldehyde | unknownCompartment1 | - | WP_017064961.1 | -
3-phenylpropanoate,NADH:oxygen oxidoreductase (2,3-hydroxylating) | NADH + Oxygen + H+ + Phenylpropanoate ⇌ NAD+ + cis-3-(Carboxy-ethyl)-3,5-cyclo-hexadiene-1,2-diol | unknownCompartment1 | - | WP_102297380.1 | -
3-(cis-5,6-dihydroxycyclohexa-1,3-dien-1-yl)propanoate:NAD+ oxidoreductase | NAD+ + cis-3-(Carboxy-ethyl)-3,5-cyclo-hexadiene-1,2-diol ⇌ NADH + H+ + 3-(2,3-Dihydroxyphenyl)propanoate | unknownCompartment1 | - | WP_017102059.1 | -
(2Z,4E,7E)-2-Hydroxy-6-oxonona-2,4,7-triene-1,9-dioate fumarylhydrolase | H2O + 2-Hydroxy-6-ketononatrienedioate ⇌ Fumarate + 2-Hydroxy-2,4-pentadienoate | unknownCompartment1 | - | WP_102298401.1 or WP_102294631.1 or WP_102295984.1 | -
4-hydroxy-2-oxopentanoate hydro-lyase (2-oxopent-4-enoate-forming) | H2O + 2-Hydroxy-2,4-pentadienoate ⇌ 4-Hydroxy-2-oxopentanoate | unknownCompartment1 | - | WP_102300320.1 | -
2-hydroxy-6-oxonona-2,4-diene-1,9-dioate succinylhydrolase | Succinate + 2-Hydroxy-2,4-pentadienoate ⇌ H2O + 2-Hydroxy-6-oxonona-2,4-diene-1,9-dioate | unknownCompartment1 | - | WP_102298401.1 or WP_102294631.1 or WP_102295984.1 | -
phenylacetyl-CoA:oxygen oxidoreductase (1,2-epoxidizing) | NADPH + Oxygen + H+ + Phenylacetyl-CoA ⇌ H2O + NADP+ + 2-(1,2-Epoxy-1,2-dihydrophenyl)acetyl-CoA | unknownCompartment1 | - | WP_102296463.1 or WP_102300377.1 | -
2-(1,2-epoxy-1,2-dihydrophenyl)acetyl-CoA isomerase | 2-(1,2-Epoxy-1,2-dihydrophenyl)acetyl-CoA ⇌ 2-Oxepin-2(3H)-ylideneacetyl-CoA | unknownCompartment1 | - | WP_010439547.1 or WP_102297522.1 | -